KBase model GCF_000203855.3: Exchange and demand reactions
Organism: Lactiplantibacillus plantarum WCFS1
109 reactions.

Boundary reactions, extracellular space, leaves the system: Gly-Gln; L-Serine; Amylotriose; GLCN; BET; Gly-Cys; D-Alanine; Choline sulfate; Cytosine; D-Mannitol; L-methionine R-oxide; Gly-Met; Spermidine; Maltohexaose; gly-asp-L; Vitamin B12; N-Acetyl-D-glucosamine; CELB; Gly-Phe; Thyminose; Glycerol-3-phosphate; Thiamin; D-Methionine; Sorbitol; Hg2+; Sucrose; Maltose; Nitrite; Ala-His; Uracil; Ursin; Cys-Gly; L-Malate; L-Glutamine; L-Valine; Ala-Gln; Cd2+; Cbl; L-alanylglycine; Ala-Leu; BIOT; L-Methionine S-oxide; L-Glutamate; GLUM; L-Arabinose; Pb; L-Methionine; Allantoin; Arsenate; CO2; Vitamin B12r; Gly-Tyr; Carnitine; Riboflavin; Galactose; ala-L-asp-L; Gly-Leu; ala-L-glu-L; L-Lysine; Nitrate; Ferrichrome; gly-glu-L; met-L-ala-L; Xylose; L-Leucine; 4-Hydroxy-benzylalcohol; D-Ribose; Arsenite; gly-pro-L; Glycerol; L-Inositol; Putrescine; TRHL; L-Proline; Glycine; Salicin; L-Isoleucine; Dulcose; D-Mannose; L-Lactate; XAN; 2-Oxoglutarate; Nicotinamide ribonucleotide; HYXN; D-Serine; Choline; ala-L-Thr-L; gly-asn-L; D-Fructose.

Boundary reactions, extracellular space, both ways: Fe2+; Ca2+; O2; H+; Sulfate; Mn2+; Cl-; fe3; K+; Co2+; Phosphate; Cu2+; Zn2+; Mg; D-Glucose; NH3; Na+; H2O.

Boundary reactions, cytosol, leaves the system: Biomass; glycogen(n-1).